Tryptophan metabolism in Coprococcus nov ERR1022278
Subsystem of AGORA2 Coprococcus nov ERR1022278, a genome-scale metabolic model of Coprococcus nov ERR1022278, version 2.01. It holds 9 reactions and 8 genes.

- 2 Acetyl-CoA <-> Acetoacetyl-CoA + CoA in the cytosol. Acetyl Coenzyme A C-Acetyltransferase (EC 2.3.1.9), encoded by ERR1022278.contigs.RAST.CDS.2205 or ERR1022278.contigs.RAST.CDS.2205.
- chorismate + L-glutamine -> anthranilate + L-glutamate + H+ + Pyruvate in the cytosol. anthranilate synthase (EC 4.1.3.27), encoded by ERR1022278.contigs.RAST.CDS.1478 and ERR1022278.contigs.RAST.CDS.1479.
- anthranilate + 5-Phospho-alpha-D-ribose 1-diphosphate -> Diphosphate + N-(5-Phospho-D-ribosyl)anthranilate in the cytosol. anthranilate phosphoribosyltransferase (EC 2.4.2.18), encoded by ERR1022278.contigs.RAST.CDS.1480.
- N-(5-Phospho-D-ribosyl)anthranilate <-> 1-(2-Carboxyphenylamino)-1-deoxy-D-ribulose 5-phosphate in the cytosol. phosphoribosylanthranilate isomerase (EC 5.3.1.24), encoded by ERR1022278.contigs.RAST.CDS.1416.
- 1-(2-Carboxyphenylamino)-1-deoxy-D-ribulose 5-phosphate + H+ -> C-(3-Indolyl)-glycerol 3-phosphate + CO2 + H2O in the cytosol. indole-3-glycerol-phosphate synthase (EC 4.1.1.48), encoded by ERR1022278.contigs.RAST.CDS.1481.
- C-(3-Indolyl)-glycerol 3-phosphate + L-serine -> Glyceraldehyde 3-phosphate + H2O + L-tryptophan in the cytosol. tryptophan synthase (indoleglycerol phosphate) (EC 4.2.1.20), encoded by ERR1022278.contigs.RAST.CDS.1483 and ERR1022278.contigs.RAST.CDS.1482.
- C-(3-Indolyl)-glycerol 3-phosphate <-> Glyceraldehyde 3-phosphate + Indole in the cytosol. (1S,2R)-1-C-(indol-3-yl)glycerol 3-phosphate (EC 4.2.1.20), encoded by ERR1022278.contigs.RAST.CDS.1483 and ERR1022278.contigs.RAST.CDS.1482.
- Indole + L-serine -> H2O + L-tryptophan in the cytosol. tryptophan synthase (indole) (EC 4.2.1.122, 4.2.1.20), encoded by ERR1022278.contigs.RAST.CDS.1482 and ERR1022278.contigs.RAST.CDS.1483.
- chorismate + Ammonium -> anthranilate + H2O + H+ + Pyruvate in the cytosol. anthranilate synthase 2 (EC 4.1.3.27), encoded by ERR1022278.contigs.RAST.CDS.1478 and ERR1022278.contigs.RAST.CDS.1479.

Genes: ERR1022278.contigs.RAST.CDS.2205, ERR1022278.contigs.RAST.CDS.1480, ERR1022278.contigs.RAST.CDS.1478, ERR1022278.contigs.RAST.CDS.1479, ERR1022278.contigs.RAST.CDS.1481, ERR1022278.contigs.RAST.CDS.1416, ERR1022278.contigs.RAST.CDS.1483, ERR1022278.contigs.RAST.CDS.1482